blankName (saracardoso/Metabolic_Models): Retinol metabolism
Organism: Homo sapiens
63 reactions and 99 genes.

- NADP+ + retinol => H+ + NADPH + retinal in the endoplasmic reticulum. MAR06632 (EC 1.1.1.300), encoded by RDH11 or DHRS9 or RDH8 or RDH10 or RDH12 or DHRS3.
- H2O + NAD+ + retinal => 2 H+ + NADH + retinoate in the endoplasmic reticulum. MAR06647 (EC 1.2.1.36), encoded by ALDH1A2 or ALDH1A1.
- H+ + NADPH + O2 + retinoate => 18-hydroxy-all-trans-retinoate + H2O + NADP+ in the endoplasmic reticulum. MAR06658 (EC 1.14.14.1), encoded by CYP3A43 or CYP2D6 or CYP3A5 or CYP2C18 or CYP2E1 or CYP2J2 or CYP19A1 or CYP1B1 or CYP2C9 or CYP2C8 or CYP1A1 or CYP1A2 or CYP4B1 or CYP2U1 or CYP3A4 or CYP3A7 or CYP2C19 or CYP2S1 or CYP4F11 or CYP4Z1 or CYP4F12 or CYP4X1 or CYP4F8 or CYP2B6 or CYP2F1 or CYP2A13 or CYP2A7 or CYP2A6. PMID 12091498, 10823918.
- H+ + NADPH + O2 + retinoate => 4-hydroxy-all-trans-retinoate + H2O + NADP+ in the endoplasmic reticulum. MAR06701 (EC 1.14.-.-), encoded by CYP26A1.
- 4-hydroxy-all-trans-retinoate + H+ + NADPH + O2 => 4-oxo-all-trans-retinoate + 2 H2O + NADP+ in the endoplasmic reticulum. MAR06703 (EC 1.14.-.-), encoded by CYP26B1.
- retinoate + UDP-glucuronate => retinoyl-glucuronide + UDP in the endoplasmic reticulum. MAR08713 (EC 2.4.1.17), encoded by UGT1A1 or UGT1A8 or UGT1A10.
- H+ + NADPH + O2 + retinal => 4-OH-retinal + H2O + NADP+ in the endoplasmic reticulum. MAR06649 (EC 1.14.14.1), encoded by CYP1A2. PMID 9647871.
- retinal => 9-cis-retinal in the endoplasmic reticulum. MAR06650, encoded by RBP2 or RBP1. PMID 9647871.
- 9-cis-retinal + H2O + NAD+ <=> 9-cis-retinoate + 2 H+ + NADH in the endoplasmic reticulum. MAR06652 (EC 1.2.1.36), encoded by ALDH1A2 or ALDH1A1. PMID 11007799, 11279029, 10559215.
- 9-cis-retinoate => retinoate in the endoplasmic reticulum. MAR06660, no gene assigned. PMID 9647871. Closed in the default model.
- 9-cis-retinoate + NADPH + O2 => 4-oxo-9-cis-retinoate + H+ + H2O + NADP+ in the endoplasmic reticulum. MAR06665 (EC 1.14.-.-), encoded by CYP26B1. PMID 12091498, 10823918.
- 4-oxo-9-cis-retinoate + UDP-glucuronate => 4-oxo-9-cis-retinoyl-beta-glucuronide + UDP in the endoplasmic reticulum. MAR06669 (EC 2.4.1.17), encoded by UGT2B10 or UGT2A3 or UGT2B28 or UGT3A1 or UGT2B4 or UGT1A6 or UGT3A2 or UGT2B7 or UGT2A1 or UGT2B15 or UGT2B17 or UGT2B11 or UGT1A5 or UGT1A9 or UGT1A1 or UGT1A8 or UGT1A10 or UGT1A3 or UGT1A7 or UGT1A4. PMID 8295481.
- 9-cis-retinal + H+ + NADPH + O2 => 4-OH-9-cis-retinal + H2O + NADP+ in the endoplasmic reticulum. MAR06654 (EC 1.14.14.1), encoded by CYP1A2. PMID 9647871.
- 4-OH-9-cis-retinal + H+ + NADPH + O2 => 4-oxo-9-cis-retinal + 2 H2O + NADP+ in the endoplasmic reticulum. MAR06656 (EC 1.14.14.1), encoded by CYP1A2.
- 13-cis-retinal <=> retinal in the endoplasmic reticulum. MAR06673, no gene assigned. PMID 9647871.
- NAD+ + retinol => H+ + NADH + retinal in the endoplasmic reticulum. MAR06633 (EC 1.1.1.1, 1.1.1.105), encoded by HSD17B6 or RDH5 or ADHFE1 or SDR16C5 or ADH6 or ADH1A or ADH7 or ADH1B or ADH5 or ADH4 or ADH1C. Closed in the default model.
- H2O + retinyl-ester => H+ + retinol + fatty acid pool in the cytosol. MAR06636 (EC 3.1.1.1, 3.1.1.3), encoded by PNPLA4 or LIPE or PNPLA3 or LIPG or AADAC or DAGLA or RBP4 or CES5A or DAGLB or LIPC or CEL or CES3 or CES2 or PNLIP or PNPLA2 or LIPF or PNLIPRP1 or CES1 or PNLIPRP3 or PNLIPRP2. Closed in the default model.
- NADP+ + retinol => H+ + NADPH + retinal in the cytosol. MAR06630 (EC 1.1.1.300), encoded by RDH11 or DHRS9 or RDH8 or RDH10 or RDH12 or DHRS3. Closed in the default model.
- H2O + NAD+ + retinal => 2 H+ + NADH + retinoate in the cytosol. MAR06646 (EC 1.2.1.36), encoded by ALDH1A2 or ALDH1A1. Closed in the default model.
- H+ + NADPH + O2 + retinoate => 18-hydroxy-all-trans-retinoate + H2O + NADP+ in the cytosol. MAR06657 (EC 1.14.14.1), encoded by CYP3A43 or CYP2D6 or CYP3A5 or CYP2C18 or CYP2E1 or CYP2J2 or CYP19A1 or CYP1B1 or CYP2C9 or CYP2C8 or CYP1A1 or CYP1A2 or CYP4B1 or CYP2U1 or CYP3A4 or CYP3A7 or CYP2C19 or CYP2S1 or CYP4F11 or CYP4Z1 or CYP4F12 or CYP4X1 or CYP4F8 or CYP2B6 or CYP2F1 or CYP2A13 or CYP2A7 or CYP2A6. PMID 12091498, 10823918.
- 13-cis-retinoate <=> retinoate in the cytosol. MAR06661, encoded by GSTM1. PMID 9647871.
- H+ + NADPH + O2 + retinoate => 4-hydroxy-all-trans-retinoate + H2O + NADP+ in the cytosol. MAR06700 (EC 1.14.-.-), encoded by CYP26A1.
- 4-hydroxy-all-trans-retinoate + H+ + NADPH + O2 => 4-oxo-all-trans-retinoate + 2 H2O + NADP+ in the cytosol. MAR06702 (EC 1.14.-.-), encoded by CYP26B1.
- 2 H+ + NADPH + retinoate => H2O + NADP+ + retinal in the cytosol. MAR08698, no gene assigned. Closed in the default model.
- H+ + NADPH + O2 + retinal => 4-OH-retinal + H2O + NADP+ in the cytosol. MAR06648 (EC 1.14.14.1), encoded by CYP1A2. PMID 9647871.
- retinal => 11-cis-retinal in the cytosol. MAR06651, encoded by RBP2 or RBP1.
- 11-cis-retinal + H+ + NADH => 11-cis-retinol + NAD+ in the cytosol. MAR06638 (EC 1.1.1.105), encoded by HSD17B6 or RDH5 or RDH16 or RLBP1 or DHRS4 or SDR16C5 or DHRS4L2 or RBP3. Closed in the default model.
- 11-cis-retinol <=> retinol in the cytosol. MAR08711, no gene assigned.
- NAD+ + retinol => H+ + NADH + retinal in the cytosol. MAR06631 (EC 1.1.1.1, 1.1.1.105), encoded by HSD17B6 or RDH5 or ADHFE1 or SDR16C5 or ADH6 or ADH1A or ADH7 or ADH1B or ADH5 or ADH4 or ADH1C. Closed in the default model.
- APE + H+ + H2O <=> PE-LD pool + retinal in the cytosol. MAR06690, no gene assigned.
- A2PE-H2 + H2O <=> APE + H+ + retinal in the cytosol. MAR06691, no gene assigned.
- NADPH + O2 + retinol => 4-oxoretinol + H+ + H2O + NADP+ in the cytosol. MAR06634 (EC 1.14.-.-), encoded by CYP26A1.
- H+ + NADPH + O2 + retinol => 4-hydroxyvitamin A1 + H2O + NADP+ in the cytosol. MAR06641 (EC 1.14.-.-), encoded by CYP26B1. PMID 9581846.
- retinol => 9-cis-retinol in the cytosol. MAR06643, encoded by RBP2 or RBP1.
- retinol => 13-cis-retinol in the cytosol. MAR06645, encoded by RBP2 or RBP1.
- 13-cis-retinal + H+ + NADH <=> 13-cis-retinol + NAD+ in the cytosol. MAR08710 (EC 1.1.1.315), encoded by RDH5.
- 11-cis-retinal + H+ + NADPH => 11-cis-retinol + NADP+ in the cytosol. MAR08709 (EC 1.1.1.105), encoded by HSD17B6 or RDH5 or RDH16 or RLBP1 or DHRS4 or SDR16C5 or DHRS4L2 or RBP3. Closed in the default model.
- H+ + NADPH + O2 + retinoate => 4-hydroxyretinoic acid + H2O + NADP+ in the cytosol. MAR08700, encoded by CYP2J2 or CYP2C9 or CYP2C8. Closed in the default model.
- H2O + retinyl-ester => 11-cis-retinol + H+ + fatty acid pool in the cytosol. MAR06637 (EC 3.1.1.64), encoded by RPE65. Closed in the default model.
- H+ + NADPH + O2 + retinol => 4-hydroxyvitamin A1 + H2O + NADP+ in the endoplasmic reticulum. MAR06642 (EC 1.14.-.-), encoded by CYP26B1. PMID 9581846.
- 9-cis-retinal + H+ + NADH => 9-cis-retinol + NAD+ in the cytosol. MAR06644 (EC 1.1.1.105), encoded by HSD17B6 or RDH5 or RDH16 or RLBP1 or DHRS4 or SDR16C5 or DHRS4L2 or RBP3. Closed in the default model.
- 9-cis-retinal + H+ + NADPH + O2 => 4-OH-9-cis-retinal + H2O + NADP+ in the cytosol. MAR06653 (EC 1.14.14.1), encoded by CYP1A2. PMID 9647871.
- 4-OH-9-cis-retinal + H+ + NADPH + O2 => 4-oxo-9-cis-retinal + 2 H2O + NADP+ in the cytosol. MAR06655 (EC 1.14.14.1), encoded by CYP1A2.
- 9-cis-retinoate => retinoate in the cytosol. MAR06659, no gene assigned. PMID 9647871. Closed in the default model.
- 9-cis-retinoate + NADPH + O2 => 4-oxo-9-cis-retinoate + H+ + H2O + NADP+ in the cytosol. MAR06664 (EC 1.14.-.-), encoded by CYP26B1. PMID 12091498, 10823918.
- 4-oxo-9-cis-retinoate + UDP-glucuronate <=> 4-oxo-9-cis-retinoyl-beta-glucuronide + UDP in the cytosol. MAR06668 (EC 2.4.1.17), encoded by UGT2B10 or UGT2A3 or UGT2B28 or UGT3A1 or UGT2B4 or UGT1A6 or UGT3A2 or UGT2B7 or UGT2A1 or UGT2B15 or UGT2B17 or UGT2B11 or UGT1A5 or UGT1A9 or UGT1A1 or UGT1A8 or UGT1A10 or UGT1A3 or UGT1A7 or UGT1A4. PMID 8295481.
- 13-cis-retinal => retinal in the cytosol. MAR06672, no gene assigned. PMID 9647871. Closed in the default model.
- 13-cis-retinal + H2O + NAD+ => 2 H+ + NADH + retinoate in the endoplasmic reticulum. MAR06674 (EC 1.2.1.36), encoded by ALDH1A2 or ALDH1A1. PMID 10559215. Closed in the default model.
- 13-cis-retinal + H2O + NAD+ => 13-cis-retinoate + 2 H+ + NADH in the cytosol. MAR06675 (EC 1.2.1.36), encoded by ALDH1A2 or ALDH1A1. PMID 10559215, 11007799. Closed in the default model.
- 13-cis-retinoate + UDP-glucuronate => 13-cis-retinoyl-glucuronide + UDP in the cytosol. MAR06679 (EC 2.4.1.17), encoded by UGT2B10 or UGT2A3 or UGT2B28 or UGT3A1 or UGT2B4 or UGT1A6 or UGT3A2 or UGT2B7 or UGT2A1 or UGT2B15 or UGT2B17 or UGT2B11 or UGT1A5 or UGT1A9 or UGT1A1 or UGT1A8 or UGT1A10 or UGT1A3 or UGT1A7 or UGT1A4. PMID 10702251.
- 13-cis-retinoate + H+ + NADPH + O2 => 5,8-epoxy-13-cis-retinoate + H2O + NADP+ in the cytosol. MAR06687 (EC 1.14.-.-), encoded by CYP26B1. PMID 11221542.
- 13-cis-retinal + H2O + NAD+ => 13-cis-retinoate + 2 H+ + NADH in the endoplasmic reticulum. MAR06676 (EC 1.2.1.36), encoded by ALDH1A2 or ALDH1A1. PMID 10559215, 11007799. Closed in the default model.
- 13-cis-retinoate => retinoate in the endoplasmic reticulum. MAR06662, no gene assigned. PMID 9647871. Closed in the default model.
- 13-cis-retinoate + UDP-glucuronate => 13-cis-retinoyl-beta-D-glucuronide + UDP in the endoplasmic reticulum. MAR06680 (EC 2.4.1.17), encoded by UGT2B10 or UGT2A3 or UGT2B28 or UGT3A1 or UGT2B4 or UGT1A6 or UGT3A2 or UGT2B7 or UGT2A1 or UGT2B15 or UGT2B17 or UGT2B11 or UGT1A5 or UGT1A9 or UGT1A1 or UGT1A8 or UGT1A10 or UGT1A3 or UGT1A7 or UGT1A4. PMID 10702251.
- 13-cis-retinoate + H+ + NADPH + O2 => 4-oxo-13-cis-retinoate + H2O + NADP+ in the endoplasmic reticulum. MAR06682 (EC 1.14.-.-), encoded by CYP26B1. PMID 12091498, 10823918.
- 13-cis-retinoate + UDP-glucuronate => 13-cis-retinoyl-glucuronide + UDP in the endoplasmic reticulum. MAR08717 (EC 2.4.1.17), encoded by UGT1A1 or UGT1A8 or UGT1A10. Closed in the default model.
- 13-cis-retinal + H+ + NADPH + O2 => 4-OH-13-cis-retinal + H2O + NADP+ in the cytosol. MAR06677 (EC 1.14.-.-), encoded by CYP26A1. PMID 9647871.
- 13-cis-retinal + H+ + NADPH + O2 => 4-OH-13-cis-retinal + H2O + NADP+ in the endoplasmic reticulum. MAR06678 (EC 1.14.-.-), encoded by CYP26A1. PMID 9647871.
- A2PE-H2 + FAD <=> A2PE + FADH2 in the cytosol. MAR06692, no gene assigned.
- A2PE + H2O <=> H+ + N-retinylidene-N-retinylethanolamine + phosphatidate-LD-PE pool in the cytosol. MAR06693, no gene assigned.
- beta-carotene + O2 => 2 retinal in the cytosol. MAR08697 (EC 3.1.6.14), encoded by BCO1.
- 13-cis-retinal + H2O + NADP+ => 13-cis-retinoate + 2 H+ + NADPH in the cytosol. MAR08699, no gene assigned. Closed in the default model.
- 9-cis-retinal => retinal in the cytosol. MAR08702, no gene assigned. Closed in the default model.

Genes: RDH11, DHRS9, RDH8, RDH10, RDH12, DHRS3, HSD17B6, RDH5, ADHFE1, SDR16C5, ADH6, ADH1A, ADH7, ADH1B, ADH5, ADH4, ADH1C, CYP26A1, PNPLA4, LIPE, PNPLA3, LIPG, AADAC, DAGLA, RBP4, CES5A, DAGLB, LIPC, CEL, CES3, CES2, PNLIP, PNPLA2, LIPF, PNLIPRP1, CES1, PNLIPRP3, PNLIPRP2, RPE65, RDH16, RLBP1, DHRS4, DHRS4L2, RBP3, CYP26B1, RBP2, RBP1, ALDH1A2, ALDH1A1, CYP1A2, CYP3A43, CYP2D6, CYP3A5, CYP2C18, CYP2E1, CYP2J2, CYP19A1, CYP1B1, CYP2C9, CYP2C8, CYP1A1, CYP4B1, CYP2U1, CYP3A4, CYP3A7, CYP2C19, CYP2S1, CYP4F11, CYP4Z1, CYP4F12, CYP4X1, CYP4F8, CYP2B6, CYP2F1, CYP2A13, CYP2A7, CYP2A6, GSTM1, UGT2B10, UGT2A3, UGT2B28, UGT3A1, UGT2B4, UGT1A6, UGT3A2, UGT2B7, UGT2A1, UGT2B15, UGT2B17, UGT2B11, UGT1A5, UGT1A9, UGT1A1, UGT1A8, UGT1A10, UGT1A3, UGT1A7, UGT1A4, BCO1